One subsystem of GCF_002814255.1 (pascalaldo/bigg_models_data), a genome-scale metabolic model of an organism or community that the file does not name: 17 reactions and 21 genes.
The model file names no subsystems; reactions are grouped by the subsystem or pathway that their identifiers have in BiGG, VMH, KEGG or MetaCyc, so a group may be only a fragment of its pathway.

1. D-alanine-D-alanine ligase (reversible), EC 6.3.2.4
   2 D-Alanine + ATP ⇌ ADP + D-Alanyl-D-alanine + H+ + Phosphate  (cytosol)
   Genes: CLOINNGCF_002814255_05225 or CLOINNGCF_002814255_20175
   Rhea 11224, 11225; KEGG R01150; MetaNetX MNXR95678

2. UDP-N-acetylmuramoyl-L-alanyl-D-glutamyl-meso-2,6-diaminopimeloyl-D-alanyl-D-alanine synthetase, EC 6.3.2.10
   D-Alanyl-D-alanine + ATP + UDP-N-acetylmuramoyl-L-alanyl-D-gamma-glutamyl-meso-2,6-diaminopimelate → ADP + H+ + Phosphate + UDP-N-acetylmuramoyl-L-alanyl-D-glutamyl-meso-2,6-diaminopimeloyl-D-alanyl-D-alanine  (cytosol)
   Genes: CLOINNGCF_002814255_06485 or CLOINNGCF_002814255_20170
   MetaNetX MNXR105094

3. Phospho-N-acetylmuramoyl-pentapeptide-transferase (meso-2,6-diaminopimelate), EC 2.7.8.13
   Undecaprenyl phosphate + UDP-N-acetylmuramoyl-L-alanyl-D-glutamyl-meso-2,6-diaminopimeloyl-D-alanyl-D-alanine → Undecaprenyl-diphospho-N-acetylmuramoyl-L-alanyl-D-glutamyl-meso-2,6-diaminopimeloyl-D-alanyl-D-alanine + UMP  (cytosol)
   Genes: CLOINNGCF_002814255_06680
   MetaNetX MNXR102373

4. UDP-N-acetylglucosamine-N-acetylmuramyl-(pentapeptide)pyrophosphoryl-undecaprenol N-acetylglucosamine transferase, EC 2.4.1.227
   UDP-N-acetyl-D-glucosamine + Undecaprenyl-diphospho-N-acetylmuramoyl-L-alanyl-D-glutamyl-meso-2,6-diaminopimeloyl-D-alanyl-D-alanine → H+ + Undecaprenyl-diphospho-N-acetylmuramoyl-(N-acetylglucosamine)-L-ala-D-glu-meso-2,6-diaminopimeloyl-D-ala-D-ala + UDP  (cytosol)
   Genes: CLOINNGCF_002814255_05835
   Rhea 31227, 31228; KEGG R05032, R06174; MetaNetX MNXR139325

5. Glucosamine-1-phosphate N-acetyltransferase, EC 2.3.1.157, 2.3.1.4
   Acetyl-CoA + D-Glucosamine 1-phosphate → N-Acetyl-D-glucosamine 1-phosphate + CoA + H+  (cytosol)
   Genes: CLOINNGCF_002814255_00760 or CLOINNGCF_002814255_15270
   MetaNetX MNXR99841

6. UDP-N-acetylglucosamine diphosphorylase, EC 2.7.7.23
   N-Acetyl-D-glucosamine 1-phosphate + H+ + UTP → Diphosphate + UDP-N-acetyl-D-glucosamine  (cytosol)
   Genes: CLOINNGCF_002814255_00760 or CLOINNGCF_002814255_15270
   MetaNetX MNXR105033

7. UDP-N-acetylglucosamine 1-carboxyvinyltransferase, EC 2.5.1.7
   Phosphoenolpyruvate + UDP-N-acetyl-D-glucosamine → Phosphate + UDP-N-acetyl-3-O-(1-carboxyvinyl)-D-glucosamine  (cytosol)
   Genes: CLOINNGCF_002814255_15370
   Rhea 18681, 18682; KEGG R00660; MetaNetX MNXR105032

8. UDP-N-acetylenolpyruvoylglucosamine reductase, EC 1.3.1.98
   H+ + NADPH + UDP-N-acetyl-3-O-(1-carboxyvinyl)-D-glucosamine → NADP+ + UDP-N-acetylmuramate  (cytosol)
   Genes: CLOINNGCF_002814255_05420 or CLOINNGCF_002814255_05830
   Rhea 12248, 12249; KEGG R03192; MetaNetX MNXR141027

9. UDP-N-acetylmuramoyl-L-alanine synthetase, EC 6.3.2.8
   L-Alanine + ATP + UDP-N-acetylmuramate → ADP + H+ + Phosphate + UDP-N-acetylmuramoyl-L-alanine  (cytosol)
   Genes: CLOINNGCF_002814255_03795
   Rhea 23372, 23373; KEGG R03193; MetaNetX MNXR141024

10. UDP-N-acetylmuramoyl-L-alanyl-D-glutamate synthetase, EC 6.3.2.9
   ATP + D-Glutamate + UDP-N-acetylmuramoyl-L-alanine → ADP + H+ + Phosphate + UDP-N-acetylmuramoyl-L-alanyl-D-glutamate  (cytosol)
   Genes: CLOINNGCF_002814255_06675
   Rhea 16429, 16430; KEGG R02783; MetaNetX MNXR105038

11. UDP-N-acetylmuramoyl-L-alanyl-D-glutamyl-meso-2,6-diaminopimelate synthetase, EC 6.3.2.13
   Meso-2,6-Diaminoheptanedioate + ATP + UDP-N-acetylmuramoyl-L-alanyl-D-glutamate → ADP + H+ + Phosphate + UDP-N-acetylmuramoyl-L-alanyl-D-gamma-glutamyl-meso-2,6-diaminopimelate  (cytosol)
   Genes: CLOINNGCF_002814255_04550
   MetaNetX MNXR105013

12. UTP-glucose-1-phosphate uridylyltransferase (irreversible), EC 2.7.7.64, 2.7.7.9
   D-Glucose 1-phosphate + H+ + UTP → Diphosphate + UDPglucose  (cytosol)
   Genes: CLOINNGCF_002814255_00760
   Rhea 19889, 19890; KEGG R00289; MetaNetX MNXR143121

13. Glutamine-fructose-6-phosphate transaminase, EC 2.6.1.16
   D-Fructose 6-phosphate + L-Glutamine → D-Glucosamine 6-phosphate + L-Glutamate  (cytosol)
   Genes: CLOINNGCF_002814255_11150 or CLOINNGCF_002814255_17780 or CLOINNGCF_002814255_18580
   MetaNetX MNXR100107

14. Phosphoglucosamine mutase, EC 5.4.2.10
   D-Glucosamine 1-phosphate ⇌ D-Glucosamine 6-phosphate  (cytosol)
   Genes: CLOINNGCF_002814255_09025
   Rhea 23424, 23425; KEGG R02060; MetaNetX MNXR102526

15. Glutamate racemase, EC 5.1.1.3
   D-Glutamate ⇌ L-Glutamate  (cytosol)
   Genes: CLOINNGCF_002814255_09285
   Rhea 12813, 12814; KEGG R00260; MetaNetX MNXR100288

16. Myo-inositol 1-phosphatase, EC 3.1.3.25
   H2O + 1D-myo-Inositol 1-phosphate → Myo-Inositol + Phosphate  (cytosol)
   Genes: CLOINNGCF_002814255_07685
   Rhea 27670, 27671; KEGG R01185; MetaNetX MNXR101570

17. Undecaprenyl-diphosphatase
   H2O + Undecaprenyl diphosphate → H+ + Phosphate + Undecaprenyl phosphate  (cytosol)
   Genes: CLOINNGCF_002814255_06670
   Rhea 17069, 17070; MetaNetX MNXR105042

Genes: CLOINNGCF_002814255_05225, CLOINNGCF_002814255_20175, CLOINNGCF_002814255_00760, CLOINNGCF_002814255_15270, CLOINNGCF_002814255_11150, CLOINNGCF_002814255_17780, CLOINNGCF_002814255_18580, CLOINNGCF_002814255_09285, CLOINNGCF_002814255_07685, CLOINNGCF_002814255_06680, CLOINNGCF_002814255_09025, CLOINNGCF_002814255_04550, CLOINNGCF_002814255_15370, CLOINNGCF_002814255_05835, CLOINNGCF_002814255_06675, CLOINNGCF_002814255_03795, CLOINNGCF_002814255_05420, CLOINNGCF_002814255_05830, CLOINNGCF_002814255_06670, CLOINNGCF_002814255_06485, CLOINNGCF_002814255_20170

Subsystem: Cell Envelope Biosynthesis